Hyphomicrobium-nitrativorans (paromita98/RECONSTRUCTION-OF-GENOME-SCALE-METABOLIC-MODEL): Escherichia coli serotype O:85/Salmonella enterica serotype O:17 O antigen biosynthesis
Organism: Hyphomicrobium nitrativorans
3 reactions.

reaction | equation | compartment | EC | gene rule | PMID
rxn00292_c0: UDP-N-acetyl-D-glucosamine 2-epimerase | H2O + UDP-N-acetylglucosamine -> UDP + N-Acetyl-D-mannosamine | cytosol | 5.1.3.14 | - | -
rxn00297_c0: UDP-N-acetyl-D-glucosamine 2-epimerase | UDP-N-acetylglucosamine <-> UDP-N-acetyl-D-mannosamine | cytosol | 5.1.3.14 | - | -
rxn01953_c0: N-acetyl-D-mannosamine N-acetylmannosaminohydrolase | H2O + UDP-N-acetyl-D-mannosamine -> UDP + N-Acetyl-D-mannosamine | cytosol | 5.1.3.14 | - | -